SRR9205627.asm1 (Gibbons-Lab/2021_microbiome_course_data): genome-scale metabolic model of an organism or community that the file does not name
File SRR9205627.asm1.xml.gz in the GitHub repository Gibbons-Lab/2021_microbiome_course_data.
Description: This model was built with CarveMe version 1.5.1

The model has 2638 reactions, 1614 metabolites and 752 genes. Metabolites by compartment: cytosol 1088, periplasm 279, extracellular space 247.
The model file names no subsystems; reactions are grouped by the subsystem or pathway that their identifiers have in BiGG, VMH, KEGG or MetaCyc, so a group may be only a fragment of its pathway.

Subsystems (reactions, genes):
- Exchange and demand reactions: 242, 0
- Transport, Inner Membrane: 223, 82
- Alternate Carbon Metabolism: 138, 115
- Transport: 138, 91
- Nucleotide Salvage Pathway: 125, 62
- Cofactor and Prosthetic Group Biosynthesis: 125, 108
- Glycerophospholipid metabolism: 110, 21
- PHAs Metabolism: 95, 3
- Transport, Outer Membrane Porin: 89, 5
- Fatty Acid Metabolism: 59, 12
- Inorganic Ion Transport and Metabolism: 54, 52
- Nucleotide Metabolism: 47, 19
- Reactions with no subsystem: 45, 34
- Cell Envelope Biosynthesis: 44, 32
- Transport, extracellular: 43, 30
- Transport, Outer Membrane: 40, 7
- Membrane Lipid Metabolism: 36, 15
- Murein Recycling: 34, 17
- Amino Acid Metabolism: 31, 21
- Arginine and proline metabolism: 30, 20
- Cholesterol degradation: 29, 2
- Glycolysis / Gluconeogenesis: 29, 47
- Purine and Pyrimidine Biosynthesis: 28, 30
- Methionine Metabolism: 27, 19
- Oxidative Phosphorylation: 26, 36
- Valine, leucine, and isoleucine metabolism: 21, 21
- Tyrosine, Tryptophan, and Phenylalanine Metabolism: 21, 28
- Pyruvate metabolism: 20, 25
- Cofactor and Prosthetic Group Metabolism: 20, 24
- Pyrimidine metabolism: 20, 7
- Histidine metabolism: 19, 16
- Amino acids and related molecules: 18, 12
- Folate Metabolism: 18, 19
- Cysteine Metabolism: 17, 24
- Butanoate metabolism: 17, 15
- Citric Acid Cycle: 16, 21
- Threonine and Lysine Metabolism: 15, 21
- Pentose phosphate pathway: 15, 18
- Nitrogen metabolism: 14, 11
- Transport, solvent extrusion: 14, 8
- Glycine and Serine Metabolism: 12, 16
- Starch and sucrose metabolism: 12, 9
- Lipid Metabolism: 11, 7
- Carbohydrates and related molecules: 11, 8
- Xenobiotic tolerance: 11, 4
- Murein Biosynthesis: 11, 8
- Purine metabolism: 10, 7
- ATP-driven transport: 10, 6
- Lysine metabolism: 9, 4
- Valine, leucine and isoleucine degradation: 9, 8
- Alanine and Aspartate Metabolism: 9, 15
- Fructose and mannose metabolism: 8, 11
- Carbohydrate Metabolism: 8, 5
- Energy Production and Conversion: 8, 7
- Iron uptake and metabolism: 8, 4
- Polyprenyl Metabolism: 8, 4
- Glutamate metabolism: 8, 16
- Metabolite Repair: 8, 2
- Central Metabolism: 7, 8
- Nucleotides and nucleic acids: 7, 3
- Transport, ABC system: 7, 6
- Alternate Carbon, Levulinate Metabolism: 7, 2
- Nucleotides: 7, 7
- Transport of unknown mechanism: 7, 1
- Redox Metabolism: 7, 7
- Aromatic Compound degradation: 7, 4
- Fatty acid activation: 7, 4
- Secondary transporters: 6, 5
- Fatty Acid Degradation: 6, 6
- Selenoamino acid metabolism: 6, 6
- Methylglyoxal Metabolism: 6, 8
- Glycine, serine and threonine metabolism: 6, 9
- Alternate Carbon and Nitrogen source, Amines and Polyamines Metabolism: 6, 1
- Folate biosynthesis: 6, 4
- Aromatic Compounds Degradation, B Ketoadipate pathway: 5, 0
- 4 hydroxyphenylacetate catabolism: 5, 1
- Lysine biosynthesis: 5, 4
- Thiamine metabolism: 5, 3
- TCA cycle: 5, 9
- Sulfur metabolism: 5, 3
- Galactose metabolism: 5, 4
- Glyoxylate Metabolism: 5, 4
- Vitamins and Cofactor Biosynthesis: 5, 3
- NAD Metabolism: 5, 3
- Lipids: 4, 6
- Propanoate metabolism: 4, 4
- Alginate biosynthesis: 4, 2
- Heavy Metal Tolerance: 4, 4
- Energy Metabolism: 4, 3
- Membrane bioenergetics: 4, 4
- Sterol Biosynthesis: 4, 1
- Fatty acid synthesis: 4, 7
- Xylan Metabolism: 4, 2
- Anaplerotic Reactions: 4, 4
- Pentose and glucuronate interconversions: 3, 3
- Amino acid metabolism: Valine, Leucine and Isoleucine biosynthesis: 3, 3
- Riboflavin metabolism: 3, 4
- Other Amino Acid Metabolism: 3, 2
- Phenylalanine, tyrosine and tryptophan biosynthesis: 3, 4
- Nicotinate and nicotinamide metabolism: 3, 2
- Glyoxylate and dicarboxylate metabolism: 3, 5
- One carbon pool by folate: 3, 4
- Oxidoreduction of electron transfer metabolites: 3, 4
- Terpenoid backbone biosynthesis: 3, 3
- Stickland Reaction: 3, 2
- Mannan Metabolism: 3, 1
- Inositol phosphate metabolism: 3, 3
- Pantothenate and CoA biosynthesis: 2, 2
- Ubiquinone and other terpenoid-quinone biosynthesis: 2, 2
- Benzoate degradation: 2, 1
- aminophosphonate metabolism: 2, 2
- Coenzymes and prosthetic groups: 2, 2
- Purine metabolism (De novo): 2, 2
- beta-Alanine metabolism: 2, 3
- ROS Detoxification: 2, 2
- Photosynthesis: 2, 2
- Glucan Metabolism: 2, 3
- Nitrite metabolism: 2, 2
- Tyrosine metabolism: 2, 1
- Channel-type facilitator: 2, 4
- Cell Wall/Membrane/Envelope Metabolism: 2, 2
- Biomass and maintenance functions: 2, 2
- Gluconeogenesis: 2, 1
- Inorganic polyphosphates metabolism: 2, 1
- Aminosugar metabolism: 2, 6
- Alternate Carbon: 1, 1
- Alternate Carbon, Butanediol Metabolism: 1, 2
- Amino acid metabolism: Cysteine and Methionine metabolism: 1, 1
- IMP Biosynthesis: 1, 2
- Glycerolipid metabolism: 1, 2
- Alanine, aspartate and glutamate metabolism: 1, 1
- Cell Envelope Biosynthesis, Cellulose Metabolism: 1, 1
- Other function: 1, 1
- Alternate Carbon and Nitrogen source, D Amino acids Metabolism: 1, 0
- Pyrimidine Biosynthesis: 1, 1
- Alternate Carbon, Ascorbate and Aldarate Metabolism: 1, 1
- Pyrimidine catabolism: 1, 2
- Methionine Salvage: 1, 0
- Methane metabolism: 1, 2
- Phosphate and sulfur: 1, 0
- Cholesterol metabolism: 1, 3
- Lysine degradation: 1, 0
- Photorespiration/Glyoxylate Degredation: 1, 1
- Calvin cycle/Pentose phosphate pathway: 1, 1
- Glutathione metabolism: 1, 2
- Hydrogen production: 1, 2
- Teichoic acid biosynthesis: 1, 1
- Sulfite metabolism: 1, 0
- Aromatic Compounds Degradation, Toluene Pathway: 1, 0
- Citrate cycle (TCA cycle): 1, 1
- Fatty acid elongation: 1, 5
- L-alpha-aminoadipic acid (L-AAA) biosynthesis: 1, 0
- Laminarine Metabolism: 1, 2
- Membrane Metabolism: 1, 1
- Cofactor and Prosthetic Group Biosynthesis, Terpenoid backbone biosynthesis: 1, 1
- Cofactor biosynthesis: Folate biosynthesis: 1, 2
- Respiratory chain: 1, 6
- Other: 1, 0
- Aromatic Acid Breakdown: 1, 1
- Phenylalanine metabolism: 1, 0
- Aromatic Compounds Degradation, Phenylacetyl CoA Catabolom: 1, 0
- CoA Biosynthesis: 1, 1
- Translation: 1, 1
- Vitamin B6 metabolism: 1, 1
- Pyridoxine Metabolism: 1, 1
- Raffinose Metabolism: 1, 2
- Glycogen and sucrose metabolism: 1, 1
- FUM transport: 1, 1
- Thiamin Biosynthesis: 1, 1
- Tryptophan metabolism: 1, 5

Biomass reaction Biomass reaction: 0.000223 10-Formyltetrahydrofolate + 0.513689 L-Alanine + 0.000223 S-Adenosyl-L-methionine + 0.295792 L-Arginine + 0.241055 L-Asparagine + 0.241055 L-Aspartate + 54.1248 ATP + 0.005205 Calcium + 0.005205 Chloride + 0.000576 Coenzyme A + 0.0001 Co2+ + 0.133508 CTP + 0.000709 Copper + 0.09158 L-Cysteine + 0.026166 DATP + 0.027017 DCTP + 0.027017 DGTP + 0.026166 DTTP + 0.000223 Flavin adenine dinucleotide oxidized + 0.006715 Fe2+ + 0.007808 Iron (Fe3+) + 0.26316 L-Glutamine + 0.26316 L-Glutamate + 0.612638 Glycine + 0.215096 GTP + 48.6015 H2O + 0.094738 L-Histidine + 0.290529 L-Isoleucine + 0.195193 Potassium + 0.450531 L-Leucine + 0.343161 L-Lysine + 0.153686 L-Methionine + 0.008675 Magnesium + 0.000223 5,10-Methylenetetrahydrofolate + 0.000691 Manganese + 0.0001 Menaquinol 8 + 0.001831 Nicotinamide adenine dinucleotide + 0.000447 Nicotinamide adenine dinucleotide phosphate + 0.185265 L-Phenylalanine + 0.221055 L-Proline + 0.000223 Pyridoxal 5'-phosphate + 0.000223 Riboflavin C17H20N4O6 + 0.215792 L-Serine + 0.004338 Sulfate + 0.000223 5,6,7,8-Tetrahydrofolate + 0.000223 Thiamine diphosphate + 0.253687 L-Threonine + 0.056843 L-Tryptophan + 0.137896 L-Tyrosine + 0.1 Undecaprenyl-diphospho-N-acetylmuramoyl-(N-acetylglucosamine)-L-ala-D-glu-meso-2,6-diaminopimeloyl-D-ala-D-ala + 0.144104 UTP + 0.423162 L-Valine + 0.000341 Zinc => 53.95 ADP + 53.95 H+ + 53.9457 Phosphate + 0.773903 Diphosphate